E. coli iJR904 (bioasp/meneco-pp): Arginine and proline metabolism
Organism: an organism or community that the file does not name
21 reactions.
The model file names no subsystems; reactions are grouped by the subsystem or pathway that their identifiers have in BiGG, VMH, KEGG or MetaCyc, so a group may be only a fragment of its pathway.

- N-Acetyl-L-glutamate + ATP C10H12N5O13P3 -> ADP C10H12N5O10P2 + N-Acetyl-L-glutamyl 5-phosphate in the cytosol. Acetylglutamate kinase (EC 2.7.2.8), no gene assigned.
- N-Acetyl-L-glutamate 5-semialdehyde + Nicotinamide adenine dinucleotide phosphate + Phosphate <-> H+ + Nicotinamide adenine dinucleotide phosphate - reduced + N-Acetyl-L-glutamyl 5-phosphate in the cytosol. N-acetyl-g-glutamyl-phosphate reductase (EC 1.2.1.38), no gene assigned.
- N2-Acetyl-L-ornithine + H2O -> Acetate + Ornithine in the cytosol. Acetylornithine deacetylase (EC 3.5.1.14, 3.5.1.16), no gene assigned.
- Carbamoyl phosphate + Ornithine <-> H+ + citr-L + Phosphate in the cytosol. Ornithine carbamoyltransferase (EC 2.1.3.3), no gene assigned.
- H+ + Ornithine -> Putrescine + CO2 in the cytosol. Ornithine Decarboxylase (EC 4.1.1.17), no gene assigned.
- S-Adenosylmethioninamine + Putrescine -> H+ + 5-Methylthioadenosine + Spermidine in the cytosol. Spermidine synthase (EC 2.5.1.16), no gene assigned.
- Acetyl-CoA + Spermidine -> H+ + N1-Acetylspermidine + Coenzyme A in the cytosol. Spermidine acetyltransferase (EC 2.3.1.57), no gene assigned.
- N2-Acetyl-L-ornithine + 2-Oxoglutarate <-> glu-L + N-Acetyl-L-glutamate 5-semialdehyde in the cytosol. Acetylornithine transaminase (EC 2.6.1.11), no gene assigned.
- S-Adenosyl-L-methionine + H+ -> CO2 + S-Adenosylmethioninamine in the cytosol. Adenosylmethionine decarboxylase (EC 4.1.1.50), no gene assigned.
- H2O + L-Prolinylglycine -> pro-L + Glycine in the cytosol. Aminopeptidase (pro-gly), no gene assigned.
- Flavin adenine dinucleotide oxidized + pro-L -> H+ + Flavin adenine dinucleotide reduced + 1-Pyrroline-5-carboxylate in the cytosol. Proline dehydrogenase (EC 1.5.-.-, 1.5.99.8), no gene assigned.
- 1-Pyrroline-5-carboxylate + 2 H2O + Nicotinamide adenine dinucleotide -> H+ + glu-L + Nicotinamide adenine dinucleotide - reduced in the cytosol. 1-pyrroline-5-carboxylate dehydrogenase (EC 1.2.1.88, 1.5.1.12), no gene assigned.
- 1-Pyrroline-5-carboxylate + 2 H+ + Nicotinamide adenine dinucleotide phosphate - reduced -> pro-L + Nicotinamide adenine dinucleotide phosphate in the cytosol. Pyrroline-5-carboxylate reductase (EC 1.5.1.2), no gene assigned.
- arg-L + H+ -> Agmatine + CO2 in the periplasm. Arginine decarboxylase (EC 4.1.1.19), no gene assigned.
- N(omega)-(L-Arginino)succinate <-> arg-L + Fumarate in the cytosol. Argininosuccinate lyase (EC 4.3.2.1), no gene assigned.
- 2 ATP C10H12N5O13P3 + gln-L + H2O + Bicarbonate -> 2 ADP C10H12N5O10P2 + 2 H+ + glu-L + Carbamoyl phosphate + Phosphate in the cytosol. Carbamoyl-phosphate synthase (glutamine-hydrolysing) (EC 6.3.5.5), no gene assigned.
- H+ + Nicotinamide adenine dinucleotide - reduced + Succinic semialdehyde <-> Nicotinamide adenine dinucleotide + Gamma-hydroxybutyrate in the cytosol. Gamma-hydroxybutyrate dehydrogenase (NADH) (EC 1.1.1.61), no gene assigned.
- Glutathionylspermidine + H2O -> Reduced glutathione + Spermidine in the cytosol. Glutathionylspermidine amidase (EC 3.5.1.-, 3.5.1.78), no gene assigned.
- 2 H+ + 2 H2O + N2-Succinyl-L-arginine -> N2-Succinyl-L-ornithine + CO2 + 2 Ammonium in the cytosol. Succinylarginine dihydrolase (EC 3.5.3.23), no gene assigned.
- H2O + Nicotinamide adenine dinucleotide + Succinic semialdehyde -> Succinate + 2 H+ + Nicotinamide adenine dinucleotide - reduced in the cytosol. Succinate-semialdehyde dehydrogenase (NAD) (EC 1.2.1.16, 1.2.1.24), no gene assigned.
- H2O + Nicotinamide adenine dinucleotide phosphate + Succinic semialdehyde -> Succinate + 2 H+ + Nicotinamide adenine dinucleotide phosphate - reduced in the cytosol. Succinate-semialdehyde dehydrogenase (NADP) (EC 1.2.1.16, 1.2.1.79), no gene assigned.